Cardiolipin Biosynthesis CL(i-13:0/15:0/i-19:0/23:0) (SMP0312044)

Organism: Mus musculus
Category: Metabolite Pathway / Metabolic

Summary:
Cardiolipin (CL) is an important component of the inner mitochondrial membrane where it constitutes about 20% of the total lipid composition. It is essential for the optimal function of numerous enzymes that are involved in mitochondrial energy metabolism (Wikipedia). Cardiolipin biosynthesis occurs mainly in the mitochondria, but there also exists an alternative synthesis route for CDP-diacylglycerol that takes place in the endoplasmic reticulum. This second route may supplement this pathway. All membrane-localized enzymes are coloured dark green in the image. First, dihydroxyacetone phosphate (or glycerone phosphate) from glycolysis is used by the cytosolic enzyme glycerol-3-phosphate dehydrogenase [NAD(+)] to synthesize sn-glycerol 3-phosphate. Second, the mitochondrial outer membrane enzyme glycerol-3-phosphate acyltransferase esterifies an acyl-group to the sn-1 position of sn-glycerol 3-phosphate to form 1-acyl-sn-glycerol 3-phosphate (lysophosphatidic acid or LPA). Third, the enzyme 1-acyl-sn-glycerol-3-phosphate acyltransferase converts LPA into phosphatidic acid (PA or 1,2-diacyl-sn-glycerol 3-phosphate) by esterifying an acyl-group to the sn-2 position of the glycerol backbone. PA is then transferred to the inner mitochondrial membrane to continue cardiolipin synthesis. Fourth, magnesium-dependent phosphatidate cytidylyltransferase catalyzes the conversion of PA into CDP-diacylglycerol. Fifth, CDP-diacylglycerol--glycerol-3-phosphate 3-phosphatidyltransferase synthesizes phosphatidylglycerophosphate (PGP). Sixth, phosphatidylglycerophosphatase and protein-tyrosine phosphatase dephosphorylates PGP to form phosphatidylglycerol (PG). Last, cardiolipin synthase catalyzes the synthesis of cardiolipin by transferring a phosphatidyl group from a second CDP-diacylglycerol to PG. It requires a divalent metal cation cofactor.

Reactions among these elements:
1. Dihydroxyacetone phosphate + NADH => Glycerol 3-phosphate + NAD; enzyme: Glycerol-3-phosphate dehydrogenase [NAD(+)], cytoplasmic (Gpd1)
2. Isotridecanoyl-CoA + Glycerol 3-phosphate => Coenzyme A + LysoPA(i-13:0/0:0); enzyme: Glycerol-3-phosphate acyltransferase

Proteins:
Glycerol-3-phosphate dehydrogenase [NAD(+)], cytoplasmic (Gpd1, P13707); Glycerol-3-phosphate dehydrogenase [NAD(+)], cytoplasmic (Gpd1, Q5DTS5); 1-Acyl-sn-glycerol-3-phosphate acyltransferase epsilon (Agpat5, Q9D1E8); 1-acyl-sn-glycerol-3-phosphate acyltransferase epsilon (Agpat5, Q8CGN6); Phosphatidate cytidylyltransferase 2 (Cds2, Q99L43); Phosphatidate cytidylyltransferase 2 (Cds2, Q6NSU1); CDP-diacylglycerol--glycerol-3-phosphate 3-phosphatidyltransferase, mitochondrial (Pgs1, Q8BHF7); CDP-diacylglycerol--glycerol-3-phosphate 3-phosphatidyltransferase, mitochondrial (Pgs1, Q8R4R7); Phosphatidylglycerophosphatase and protein-tyrosine phosphatase 1 (Ptpmt1, Q66GT5); Phosphatidylglycerophosphatase and protein-tyrosine phosphatase 1 (Ptpmt1, Q9D622); Glycerol-3-phosphate acyltransferase; Cardiolipin synthase

Genes in the diagram:
Gpam, Crls1

Metabolites:
Coenzyme A; Cytidine monophosphate; Cytidine triphosphate; Dihydroxyacetone phosphate; Glycerol 3-phosphate; Hydrogen Ion; Isotridecanoyl-CoA; LysoPA(i-13:0/0:0); NAD; NADH; Pentadecanoyl-CoA; PG(16:0/16:0); Phosphate; Pyrophosphate; Water

References:
PMID 3027100, PMID 3755721, PMID 3015943, PMID 1721057, PMID 16682971, PMID 16141072